AGORA2 Klebsiella pneumoniae UHKPC29: Exchange and demand reactions
Organism: Klebsiella pneumoniae UHKPC29
2 reactions.

Boundary reactions, cytoplasm, leaves the system: N-Methyl-2-oxoglutaramate.

Boundary reactions, extracellular, both ways: mucolactone.